Cardiolipin Biosynthesis CL(10:0/12:0/12:0/i-24:0) (SMP0176462, PW178154)

Organism: Homo sapiens
Category: Metabolic

Summary
Cardiolipin (CL) is an important component of the inner mitochondrial membrane where it constitutes about 20% of the total lipid composition. It is essential for the optimal function of numerous enzymes that are involved in mitochondrial energy metabolism (Wikipedia). Cardiolipin biosynthesis occurs mainly in the mitochondria, but there also exists an alternative synthesis route for CDP-diacylglycerol that takes place in the endoplasmic reticulum. This second route may supplement this pathway. All membrane-localized enzymes are coloured dark green in the image. First, dihydroxyacetone phosphate (or glycerone phosphate) from glycolysis is used by the cytosolic enzyme glycerol-3-phosphate dehydrogenase [NAD(+)] to synthesize sn-glycerol 3-phosphate. Second, the mitochondrial outer membrane enzyme glycerol-3-phosphate acyltransferase esterifies an acyl-group to the sn-1 position of sn-glycerol 3-phosphate to form 1-acyl-sn-glycerol 3-phosphate (lysophosphatidic acid or LPA). Third, the enzyme 1-acyl-sn-glycerol-3-phosphate acyltransferase converts LPA into phosphatidic acid (PA or 1,2-diacyl-sn-glycerol 3-phosphate) by esterifying an acyl-group to the sn-2 position of the glycerol backbone. PA is then transferred to the inner mitochondrial membrane to continue cardiolipin synthesis. Fourth, magnesium-dependent phosphatidate cytidylyltransferase catalyzes the conversion of PA into CDP-diacylglycerol. Fifth, CDP-diacylglycerol--glycerol-3-phosphate 3-phosphatidyltransferase synthesizes phosphatidylglycerophosphate (PGP). Sixth, phosphatidylglycerophosphatase and protein-tyrosine phosphatase dephosphorylates PGP to form phosphatidylglycerol (PG). Last, cardiolipin synthase catalyzes the synthesis of cardiolipin by transferring a phosphatidyl group from a second CDP-diacylglycerol to PG. It requires a divalent metal cation cofactor.

Proteins
Glycerol-3-phosphate dehydrogenase [NAD(+)], cytoplasmic (GPD1, P21695); 1-Acyl-sn-glycerol-3-phosphate acyltransferase epsilon (AGPAT5, Q9NUQ2); Phosphatidate cytidylyltransferase 2 (CDS2, O95674); CDP-diacylglycerol--glycerol-3-phosphate 3-phosphatidyltransferase, mitochondrial (PGS1, Q32NB8); Phosphatidylglycerophosphatase and protein-tyrosine phosphatase 1 (PTPMT1, Q8WUK0); Cardiolipin synthase (CRLS1, Q9UJA2); Glycerol-3-phosphate acyltransferase

Genes in the diagram
GPAM

Metabolites
CDP-DG(10:0/12:0); Coenzyme A; Cytidine monophosphate; Cytidine triphosphate; Decanoyl-CoA; Dihydroxyacetone phosphate; Glycerol 3-phosphate; Hydrogen Ion; Lauroyl-CoA; LysoPA(10:0/0:0); NAD; NADH; PA(10:0/12:0); PG(16:0/16:0); PGP(10:0/12:0); Phosphate; Pyrophosphate; Water

Reactions among these elements
1. Dihydroxyacetone phosphate + NADH => Glycerol 3-phosphate + NAD; enzyme: Glycerol-3-phosphate dehydrogenase [NAD(+)], cytoplasmic (GPD1)
2. Decanoyl-CoA + Glycerol 3-phosphate => Coenzyme A + LysoPA(10:0/0:0); enzyme: Glycerol-3-phosphate acyltransferase (GPAM), glycerol-3-phosphate acyltransferase
3. LysoPA(10:0/0:0) + Lauroyl-CoA => Coenzyme A + PA(10:0/12:0); enzyme: 1-Acyl-sn-glycerol-3-phosphate acyltransferase epsilon

References
PMID 16678169, PMID 21173190, PMID 22409430, PMID 18238778, PMID 16460752, PMID 24549054, PMID 7772607, PMID 14702039, PMID 17974005